cels_275_mmc8 (chan-csu/OptForce_Bdoh): D-Glutamine and D-glutamate metabolism
Organism: an organism or community that the file does not name
3 reactions and 3 genes.
The model file names no subsystems; reactions are grouped by the subsystem or pathway that their identifiers have in BiGG, VMH, KEGG or MetaCyc, so a group may be only a fragment of its pathway.

- L-Glutamate <-> D-Glutamate in the cytosol. L-Glutamate racemase (EC 5.1.1.3), encoded by CAETHG_RS09890.
- UDP-N-acetylmuramoyl-L-alanine + D-Glutamate + ATP -> H+ + Phosphate + UDP-N-acetylmuramoyl-L-alanyl-D-glutamate + ADP in the cytosol. UDP-N-acetylmuramoyl-L-alanine:D-glutamate ligase(ADP-forming) (EC 6.3.2.9), encoded by CAETHG_RS09645.
- UDP-MurNAc + ATP + L-Alanine -> UDP-N-acetylmuramoyl-L-alanine + H+ + Phosphate + ADP in the cytosol. UDP-N-acetylmuramate:L-alanine ligase (ADP-forming) (EC 6.3.2.8), encoded by CAETHG_RS09825.